Terpenoid backbone biosynthesis in Campylobacter fetus subsp fetus 006A 0073
Subsystem of AGORA2 Campylobacter fetus subsp fetus 006A 0073, a genome-scale metabolic model of Campylobacter fetus subsp fetus 006A 0073, version 2.01. It holds 12 reactions and 6 genes.

1. 1-deoxy-D-xylulose 5-phosphate synthase (DXPS), EC 4.1.3.37
   Glyceraldehyde 3-phosphate + H+ + Pyruvate → CO2 + 1-deoxy-D-xylulose 5-phosphate  (cytosol)
   Genes: AVZ35_RS06300

2. 1-deoxy-D-xylulose reductoisomerase, reversible (DXPRIr), EC 1.1.1.267
   1-deoxy-D-xylulose 5-phosphate + H+ + NADPH ⇌ 2-C-methyl-D-erythritol 4-phosphate + NADP+  (cytosol)
   Genes: AVZ35_RS06545

3. 2-C-methyl-D-erythritol 4-phosphate cytidylyltransferase (MEPCT), EC 2.7.7.60
   2-C-methyl-D-erythritol 4-phosphate + CTP + H+ → 4-(cytidine 5-diphospho)-2-C-methyl-D-erythritol + Diphosphate  (cytosol)

4. 4-(cytidine 5-diphospho)-2-C-methyl-D-erythritol kinase (CDPMEK), EC 2.7.1.148
   4-(cytidine 5-diphospho)-2-C-methyl-D-erythritol + ATP → 2-phospho-4-(cytidine 5-diphospho)-2-C-methyl-D-erythritol + ADP + H+  (cytosol)
   Genes: AVZ35_RS03365

5. 2-C-methyl-D-erythritol 2,4-cyclodiphosphate synthase (MECDPS), EC 4.6.1.12
   2-phospho-4-(cytidine 5-diphospho)-2-C-methyl-D-erythritol → 2-C-methyl-D-erythritol 2,4-cyclodiphosphate + CMP  (cytosol)
   Genes: AVZ35_RS00100

6. 2C-methyl-D-erythritol 2,4 cyclodiphosphate dehydratase (MECDPDH2), EC 1.17.7.1
   2-C-methyl-D-erythritol 2,4-cyclodiphosphate + NADH → 1-hydroxy-2-methyl-2-(E)-butenyl 4-diphosphate + H2O + NAD+  (cytosol)
   Genes: AVZ35_RS04275

7. 1-hydroxy-2-methyl-2-(E)-butenyl 4-diphosphate reductase (dmpp) (DMPPS), EC 1.17.1.2
   1-hydroxy-2-methyl-2-(E)-butenyl 4-diphosphate + H+ + NADH → Dimethylallyl diphosphate + H2O + NAD+  (cytosol)
   Genes: AVZ35_RS08230

8. 4-hydroxy-3-methylbut-2-enyl diphosphate reductase (NADP), reversible (DMPPS2r), EC 1.17.1.2
   1-hydroxy-2-methyl-2-(E)-butenyl 4-diphosphate + H+ + NADPH ⇌ Dimethylallyl diphosphate + H2O + NADP+  (cytosol)
   Genes: AVZ35_RS08230

9. 1-hydroxy-2-methyl-2-(E)-butenyl 4-diphosphate reductase (ipdp) (IPDPS), EC 1.17.1.2
   1-hydroxy-2-methyl-2-(E)-butenyl 4-diphosphate + H+ + NADH → H2O + Isopentenyl diphosphate + NAD+  (cytosol)
   Genes: AVZ35_RS08230

10. all-trans-Heptaprenyltransferase (HETT), EC 2.5.1.90
   all-trans-Heptaprenyl diphosphate + Isopentenyl diphosphate → all-trans-Octaprenyl diphosphate + Diphosphate  (cytosol)

11. prenyl transferase (PREN), EC 2.5.1.30
   Farnesyl diphosphate + 4 Isopentenyl diphosphate → all-trans-Heptaprenyl diphosphate + 4 Diphosphate  (cytosol)

12. isopentenyl-diphosphateNAD(P)+ oxidoreductase (IPDPS2), EC 1.17.1.2
   1-hydroxy-2-methyl-2-(E)-butenyl 4-diphosphate + H+ + NADPH → H2O + Isopentenyl diphosphate + NADP+  (cytosol)
   Genes: AVZ35_RS08230

Genes: AVZ35_RS03365, AVZ35_RS08230, AVZ35_RS06545, AVZ35_RS06300, AVZ35_RS04275, AVZ35_RS00100